One subsystem of Path2Models BMID000000142261, a genome-scale metabolic model of Chlamydia psittaci MN: 4 reactions and 3 genes.
The model assigns no subsystems; reactions are grouped by the KEGG pathway of their KEGG reaction, so a group may be only a fragment of its pathway. Arrows are two-way because the pipeline did not curate directions.

- H(+) + NADH(2-) + oxaloacetate ⇌ NAD(+) + (S)-malate in the intracellular. (S)-malate:NAD+ oxidoreductase (EC 1.1.1.299, 1.1.1.37, 1.1.1.38), encoded by B599_0786.
- glycine + (6S)-5,6,7,8-tetrahydrofolate + NAD(+) ⇌ NADH(2-) + CO(2) + NH4(+) + (6R)-5,10-methylenetetrahydrofolate in the intracellular. glycine synthase (EC 1.4.4.2, 1.8.1.4, 2.1.2.10), encoded by B599_0389.
- (6R)-5,10-methylenetetrahydrofolate + H2O + glycine ⇌ L-serine + (6S)-5,6,7,8-tetrahydrofolate in the intracellular. 5,10-Methylenetetrahydrofolate:glycine hydroxymethyltransferase (EC 2.1.2.1), encoded by B599_0252.
- L-serine + glyoxylate ⇌ glycine + 3-hydroxypyruvate in the intracellular. L-Serine:glyoxylate aminotransferase (EC 2.6.1.45), encoded by B599_0252.

Genes: B599_0786, B599_0252, B599_0389

Subsystem: Glyoxylate and dicarboxylate metabolism